One subsystem of 1314884.3 (emmamglass/ProbioticsAndWomensHealth), a genome-scale metabolic model of Lactobacillus acidophilus La-14: 3 reactions and 5 genes.
The model file names no subsystems; reactions are grouped by the subsystem or pathway that their identifiers have in BiGG, VMH, KEGG or MetaCyc, so a group may be only a fragment of its pathway.
Identifiers like apv:Apar_0129 are KEGG genes, often of other species, which seem to stand in for this genome's matching genes.

1. Transketolase, Putative, EC 2.2.1.1
   D-fructose-6-phosphate + Glyceraldehyde3-phosphate <-> D-Erythrose4-phosphate + D-Xylulose5-phosphate  (cytosol)
   Genes: apv:Apar_0129 or lac:LBA1489 or lac:LBA1490

2. Sedoheptulose 1,7-Bisphosphate D-Glyceraldehyde-3-Phosphate-Lyase, EC 4.1.2.-, 4.1.2.13
   Glycerone-phosphate + D-Erythrose4-phosphate <-> Sedoheptulose 1,7-bisphosphate  (cytosol)
   Genes: lac:LBA1599

3. D-fructose-6-phosphate D-erythrose-4-phosphate-lyase (adding phosphate, acetyl-phosphate-forming), EC 4.1.2.22
   6-O-phosphonato-beta-D-fructofuranose + Phosphate -> H2O + Acetylphosphate + D-Erythrose4-phosphate  (cytosol)
   Genes: lac:LBA0600

Genes: apv:Apar_0129, lac:LBA1489, lac:LBA1490, lac:LBA0600, lac:LBA1599

Subsystem: Carbon fixation in photosynthetic organisms